One subsystem of Automatically generated model for Zebrafish-Muscle-het - Zebrafish-Muscle-het (SimonLammmm/ad-pd-retinoid), a genome-scale metabolic model of an organism or community that the file does not name: 5 reactions.
The model file names no subsystems; reactions are grouped by the subsystem or pathway that their identifiers have in BiGG, VMH, KEGG or MetaCyc, so a group may be only a fragment of its pathway.

1. citrate hydro-lyase (cis-aconitate-forming) [mitochondria], EC 4.2.1.3
   Citrate <-> H2O + Cis-Aconitate  (mitochondrial matrix)

2. isocitrate hydro-lyase (cis-aconitate-forming) [mitochondria], EC 4.2.1.3
   H2O + Cis-Aconitate <-> Isocitrate  (mitochondrial matrix)

3. succinyl-CoA:enzyme N6-(dihydrolipoyl)lysine S-succinyltransferase [mitochondria], EC 2.3.1.61
   Succinyl-CoA + Dihydrolipoamide-E <-> CoA + S-Succinyldihydrolipoamide-E  (mitochondrial matrix)

4. 2-oxoglutarate dehydrogenase E1 component, putative / oxoglutarate decarboxylase, putative / alpha-ketoglutaric dehydrogenase, putative [mitochondria], EC 1.2.4.2
   2-Oxoglutarate + Thiamine diphosphate -> CO2 + 3-Carboxy-1-hydroxypropyl-ThPP  (mitochondrial matrix)

5. 2-oxoglutarate dehydrogenase E1 component, putative / oxoglutarate decarboxylase, putative / alpha-ketoglutaric dehydrogenase, putative [mitochondria], EC 1.2.4.2
   3-Carboxy-1-hydroxypropyl-ThPP + Lipoamide-E -> Thiamine diphosphate + S-Succinyldihydrolipoamide-E  (mitochondrial matrix)

Subsystem: Citrate cycle (TCA cycle)